Mannan Metabolism in an organism or community that the file does not name
Subsystem of SRR9220007.asm1 (Gibbons-Lab/2021_microbiome_course_data), a genome-scale metabolic model of an organism or community that the file does not name. It holds 7 reactions and 1 gene.
The model file names no subsystems; reactions are grouped by the subsystem or pathway that their identifiers have in BiGG, VMH, KEGG or MetaCyc, so a group may be only a fragment of its pathway.

1. Hydrolysis of galactomannan (GALMAN4)
   Galactomannan(n=4 repeat units mannose, alpha-1,4 man) + 3 H2O -> D-Galactose + 3 D-Mannose  (cytosol)
   Genes: k141_22_113

2. Hydrolysis of galactomannan (GALMAN6)
   Galactomannan(n=6 repeat units mannose, alpha-1,4 man) + 5 H2O -> 2 D-Galactose + 4 D-Mannose  (cytosol)
   Genes: k141_22_113

3. Hydrolysis of glucomannan (GLCMAN4)
   Glucomannan (n=4 repeat units, glc beta-1,4 man) + 3 H2O -> D-Glucose + 3 D-Mannose  (cytosol)
   Genes: k141_22_113

4. Hydrolysis of glucomannan (GLCMAN6)
   Glucomannan (n=6 repeat units, glc beta-1,4 man) + 5 H2O -> 2 D-Glucose + 4 D-Mannose  (cytosol)
   Genes: k141_22_113

5. Mannase (MANA3)
   H2O + Mannotetraose -> D-Mannose + Mannotriose (beta-1,4)  (cytosol)
   Genes: k141_22_113

6. Mannase (MANA2)
   H2O + Mannotriose (beta-1,4) -> D-Mannose + Mannobiose (beta-1,4)  (cytosol)
   Genes: k141_22_113

7. Mannase (MANA1)
   H2O + Mannobiose (beta-1,4) -> 2 D-Mannose  (cytosol)
   Genes: k141_22_113